# Cardiolipin Biosynthesis CL(i-12:0/i-21:0/i-18:0/a-13:0)[rac] (SMP0581465)

Organism: Bos taurus
Category: Metabolite Pathway / Metabolic
Propagated by homology from SMP0484686

## Reactions among these elements
1. Dihydroxyacetone phosphate + NADH => Glycerol 3-phosphate + NAD; enzyme: Glycerol-3-phosphate dehydrogenase [NAD(+)], cytoplasmic (GPD1)
2. Isododecanoyl-CoA + Glycerol 3-phosphate => Coenzyme A + LysoPA(i-12:0/0:0); enzyme: Glycerol-3-phosphate acyltransferase
3. LysoPA(i-12:0/0:0) + Isoheneicosanoyl-CoA => PA(i-12:0/i-21:0) + Coenzyme A; enzyme: 1-Acyl-sn-glycerol-3-phosphate acyltransferase epsilon
4. Cytidine triphosphate + PA(i-12:0/i-21:0) => Pyrophosphate + CDP-DG(i-12:0/i-21:0); enzyme: Phosphatidate cytidylyltransferase 2
5. CDP-DG(i-12:0/i-21:0) + Glycerol 3-phosphate => PGP(i-12:0/i-21:0) + Cytidine monophosphate; enzyme: CDP-diacylglycerol--glycerol-3-phosphate 3-phosphatidyltransferase, mitochondrial

## Proteins
Glycerol-3-phosphate dehydrogenase [NAD(+)], cytoplasmic (GPD1, Q5EA88); Glycerol-3-phosphate dehydrogenase [NAD(+)], cytoplasmic (GPD1, Q2HJE6); Phosphatidate cytidylyltransferase 2 (CDS2, A0JNC1); CDP-diacylglycerol--glycerol-3-phosphate 3-phosphatidyltransferase, mitochondrial (PGS1, Q2KJ28); Glycerol-3-phosphate acyltransferase; 1-Acyl-sn-glycerol-3-phosphate acyltransferase epsilon; Phosphatidylglycerophosphatase and protein-tyrosine phosphatase 1; Cardiolipin synthase

## Genes in the diagram
GPAM, AGPAT4, PTPMT1, CRLS1

## Metabolites
CDP-DG(i-12:0/i-21:0); CDP-DG(i-18:0/a-13:0); Coenzyme A; Cytidine monophosphate; Cytidine triphosphate; Dihydroxyacetone phosphate; Glycerol 3-phosphate; Hydrogen Ion; Isododecanoyl-CoA; Isoheneicosanoyl-CoA; LysoPA(i-12:0/0:0); NAD; NADH; PA(i-12:0/i-21:0); PG(16:0/16:0); PGP(i-12:0/i-21:0); Phosphate; Pyrophosphate; Water

## Description
Cardiolipin (CL) is an important component of the inner mitochondrial membrane where it constitutes about 20% of the total lipid composition. It is essential for the optimal function of numerous enzymes that are involved in mitochondrial energy metabolism (Wikipedia). Cardiolipin biosynthesis occurs mainly in the mitochondria, but there also exists an alternative synthesis route for CDP-diacylglycerol that takes place in the endoplasmic reticulum. This second route may supplement this pathway. All membrane-localized enzymes are coloured dark green in the image. First, dihydroxyacetone phosphate (or glycerone phosphate) from glycolysis is used by the cytosolic enzyme glycerol-3-phosphate dehydrogenase [NAD(+)] to synthesize sn-glycerol 3-phosphate. Second, the mitochondrial outer membrane enzyme glycerol-3-phosphate acyltransferase esterifies an acyl-group to the sn-1 position of sn-glycerol 3-phosphate to form 1-acyl-sn-glycerol 3-phosphate (lysophosphatidic acid or LPA). Third, the enzyme 1-acyl-sn-glycerol-3-phosphate acyltransferase converts LPA into phosphatidic acid (PA or 1,2-diacyl-sn-glycerol 3-phosphate) by esterifying an acyl-group to the sn-2 position of the glycerol backbone. PA is then transferred to the inner mitochondrial membrane to continue cardiolipin synthesis. Fourth, magnesium-dependent phosphatidate cytidylyltransferase catalyzes the conversion of PA into CDP-diacylglycerol. Fifth, CDP-diacylglycerol--glycerol-3-phosphate 3-phosphatidyltransferase synthesizes phosphatidylglycerophosphate (PGP). Sixth, phosphatidylglycerophosphatase and protein-tyrosine phosphatase dephosphorylates PGP to form phosphatidylglycerol (PG). Last, cardiolipin synthase catalyzes the synthesis of cardiolipin by transferring a phosphatidyl group from a second CDP-diacylglycerol to PG. It requires a divalent metal cation cofactor.

## References
PMID 16305752, PMID 16276094, PMID 19393038